A KEGG organism pathway
Organism: Salmonella enterica subsp. enterica serovar Newport SL254 (Prokaryotes > Bacteria > Enterobacteria > Salmonella)
Projected from a reference pathway through KEGG orthologs, so not all of it need apply to this organism.

[Reactions]
* Succinate + Quinone => Fumarate + Hydroquinone. Quinone + Succinate <=> Hydroquinone + Fumarate (R02164, EC 1.3.5.1). Catalysed by succinate dehydrogenase flavoprotein subunit: sdhA (SNSL254_A0793); succinate dehydrogenase iron-sulfur subunit: SNSL254_A0794; succinate dehydrogenase cytochrome b subunit: sdhC (SNSL254_A0791); succinate dehydrogenase membrane anchor subunit: sdhD (SNSL254_A0792); succinate dehydrogenase flavoprotein subunit: frdA (SNSL254_A4704); succinate dehydrogenase iron-sulfur subunit: frdB (SNSL254_A4703); succinate dehydrogenase subunit C: frdC (SNSL254_A4702); succinate dehydrogenase subunit D: SNSL254_A4701.
* Ubiquinone + NADH + H+ => Ubiquinol + NAD+. Ubiquinone + NADH + H+ + 4 H+ <=> Ubiquinol + NAD+ + 4 H+ (R11945, EC 7.1.1.2). Catalysed by NADH-quinone oxidoreductase subunit A: nuoA (SNSL254_A2512); NADH-quinone oxidoreductase subunit B: nuoB (SNSL254_A2511); NADH-quinone oxidoreductase subunit E: nuoE (SNSL254_A2509); NADH-quinone oxidoreductase subunit F: nuoF (SNSL254_A2508); NADH-quinone oxidoreductase subunit G: nuoG (SNSL254_A2507); NADH-quinone oxidoreductase subunit H: nuoH (SNSL254_A2506); NADH-quinone oxidoreductase subunit I: nuoI (SNSL254_A2505); NADH-quinone oxidoreductase subunit J: nuoJ (SNSL254_A2504); NADH-quinone oxidoreductase subunit K: nuoK (SNSL254_A2503); NADH-quinone oxidoreductase subunit L: nuoL (SNSL254_A2502); NADH-quinone oxidoreductase subunit M: nuoM (SNSL254_A2501); NADH-quinone oxidoreductase subunit N: nuoN (SNSL254_A2500); NADH-quinone oxidoreductase subunit C/D: nuoC (SNSL254_A2510).

[Other genes on the map]
* ndh (SNSL254_A1310): NADH dehydrogenase [K03885; EC 1.6.5.9]
* cyoE (SNSL254_A0486): protoheme IX farnesyltransferase [K02257; EC 2.5.1.141]
* cyoD (SNSL254_A0487): cytochrome o ubiquinol oxidase, subunit IV [K02300]
* cyoC (SNSL254_A0488): cytochrome o ubiquinol oxidase, subunit III [K02299]
* cyoB (SNSL254_A0489): cytochrome o ubiquinol oxidase, subunit I [K02298; EC 7.1.1.3]
* cyoA (SNSL254_A0490): cytochrome o ubiquinol oxidase, subunit II [K02297; EC 7.1.1.3]
* SNSL254_A0400: cytochrome bd-II oxidase subunit 1 [K00425; EC 7.1.1.7]
* cydA (SNSL254_A0803): cytochrome d ubiquinol oxidase, subunit I [K00425; EC 7.1.1.7]
* SNSL254_A1930: cytochrome
* ubiquinol: oxidase subunit 1 [K00425, K00426; EC 7.1.1.7, 7.1.1.7]
* cydB (SNSL254_A0401): cytochrome [K00426; EC 7.1.1.7]
* cydB1 (SNSL254_A0804): cytochrome d ubiquinol oxidase, subunit II [K00426; EC 7.1.1.7]
* cydB (SNSL254_A1931): cytochrome [K00426; EC 7.1.1.7]
* SNSL254_A0805: cyd operon protein YbgT [K00424; EC 7.1.1.7]
* atpA (SNSL254_A4148): ATP synthase F1, alpha subunit [K02111; EC 7.1.2.2, 7.2.2.1]
* atpD (SNSL254_A4146): ATP synthase F1, beta subunit [K02112; EC 7.1.2.2, 7.2.2.1]
* atpG (SNSL254_A4147): ATP synthase F1, gamma subunit [K02115]
* atpH (SNSL254_A4149): ATP synthase F1, delta subunit [K02113]
* atpC (SNSL254_A4145): ATP synthase F1, epsilon subunit [K02114]
* atpB (SNSL254_A4152): ATP synthase F0, [K02108]
* atpF (SNSL254_A4150): ATP synthase F0, [K02109]
* atpE (SNSL254_A4151): ATP synthase F0, [K02110]

This pathway is Oxidative phosphorylation - Salmonella enterica subsp. enterica serovar Newport SL254.
KEGG pathway see00190
Class: Metabolism > Energy metabolism

[Modules complete in this genome]
* Fumarate reductase, prokaryotes (M00150)
* Cytochrome bd ubiquinol oxidase (M00153)
* NADH:quinone oxidoreductase, prokaryotes (M00144)
* Succinate dehydrogenase, prokaryotes (M00149)
* Cytochrome o ubiquinol oxidase (M00417)
* F-type ATPase, prokaryotes and chloroplasts (M00157)
